Starch and sucrose metabolism in Thermus thermophilus (strain SG0.5JP17-16)
Subsystem of Path2Models BMID000000142810, a genome-scale metabolic model of Thermus thermophilus (strain SG0.5JP17-16). It holds 19 reactions and 15 genes.
The model assigns no subsystems; reactions are grouped by the KEGG pathway of their KEGG reaction, so a group may be only a fragment of its pathway. Arrows are two-way because the pipeline did not curate directions.

1. alpha-D-Glucose 6-phosphate ketol-isomerase, EC 5.3.1.9
   beta-D-fructofuranose 6-phosphate(2-) <-> alpha-D-glucose 6-phosphate(2-)  (intracellular)
   Genes: Ththe16_0108

2. alpha-D-Glucose 1-phosphate 1,6-phosphomutase, EC 5.4.2.10, 5.4.2.2, 5.4.2.5, 5.4.2.6, 5.4.2.8
   alpha-D-glucose 6-phosphate(2-) <-> alpha-D-glucose 1-phosphate(2-)  (intracellular)
   Genes: Ththe16_0024

3. ATP:alpha-D-glucose-1-phosphate adenylyltransferase, EC 2.7.7.27
   H(+) + ATP + alpha-D-glucose 1-phosphate(2-) <-> diphosphate(3-) + ADP-D-glucose  (intracellular)
   Genes: Ththe16_0357

4. ADP-glucose:1,4-alpha-D-glucan 4-alpha-D-glucosyltransferase, EC 2.4.1.21
   linear maltodextrin + ADP <-> ADP-D-glucose + linear maltodextrin  (intracellular)
   Genes: Ththe16_0361

5. 1,4-alpha-D-Glucan:orthophosphate alpha-D-glucosyltransferase, EC 2.4.1.1
   linear maltodextrin + alpha-D-glucose 1-phosphate(2-) <-> starch + phosphate  (intracellular)
   Genes: Ththe16_1186

6. 1,4-alpha-D-Glucan glucanohydrolase, EC 3.2.1.1
   starch <-> starch + H2O  (intracellular)
   Genes: Ththe16_0476

7. 1,4-alpha-D-Glucan:1,4-alpha-D-glucan 4-alpha-D-glycosyltransferase, EC 2.4.1.25
   maltose <-> D-glucopyranose + linear maltodextrin  (intracellular)
   Genes: Ththe16_1275 or Ththe16_0482 or Ththe16_1666

8. ATP:alpha-D-glucose 6-phosphotransferase, EC 2.7.1.1, 2.7.1.2
   H(+) + alpha-D-glucose 6-phosphate(2-) + ADP <-> ATP + alpha-D-glucose  (intracellular)
   Genes: Ththe16_0086

9. sucrose alpha-glucohydrolase, EC 3.2.1.20, 3.2.1.21, 3.2.1.22, 3.2.1.26, 3.2.1.48
   sucrose + H2O <-> beta-D-fructofuranose + alpha-D-glucose  (intracellular)
   Genes: Ththe16_0482 or Ththe16_1666

10. D-Glucoside glucohydrolase, EC 3.2.1.21
   H2O + D-glucoside <-> a primary alcohol + alpha-D-glucose  (intracellular)
   Genes: Ththe16_2282

11. maltose glucohydrolase, EC 3.2.1.20
   maltose + H2O <-> 2 alpha-D-glucose  (intracellular)
   Genes: Ththe16_0482 or Ththe16_1666 or Ththe16_1275

12. alpha-D-Glucose 6-phosphate phosphohydrolase, EC 3.1.3.9
   H2O + alpha-D-glucose 6-phosphate(2-) <-> phosphate + alpha-D-glucose  (intracellular)
   Genes: Ththe16_0086

13. ATP:D-fructose 6-phosphotransferase, EC 2.7.1.1, 2.7.1.4
   H(+) + ADP + beta-D-fructofuranose 6-phosphate(2-) <-> beta-D-fructofuranose + ATP  (intracellular)
   Genes: Ththe16_1011

14. UDPglucose:D-glucose-6-phosphate 1-alpha-D-glucosyltransferase, EC 2.4.1.15
   H(+) + UDP + alpha,alpha-trehalose 6-phosphate(2-) <-> alpha-D-glucose 6-phosphate(2-) + UDP-D-glucose(2-)  (intracellular)
   Genes: Ththe16_0478

15. UDP-glucose:NAD+ 6-oxidoreductase, EC 1.1.1.22
   H2O + UDP-D-glucose(2-) + 2 NAD(+) <-> 3 H(+) + 2 NADH(2-) + UDP-alpha-D-glucuronate(3-)  (intracellular)
   Genes: Ththe16_0969

16. cellobiose glucohydrolase, EC 3.2.1.21
   H2O + cellobiose <-> 2 beta-D-glucose  (intracellular)
   Genes: Ththe16_2282

17. 1,4-beta-D-Glucan glucohydrolase, EC 3.2.1.21
   H2O + Cellulose <-> beta-D-glucose + Cellulose  (intracellular)
   Genes: Ththe16_2282

18. Trehalose-6-phosphate phosphohydrolase, EC 3.1.3.12
   H2O + alpha,alpha-trehalose 6-phosphate(2-) <-> alpha,alpha-trehalose + phosphate  (intracellular)
   Genes: Ththe16_0477

19. Maltose alpha-D-glucosylmutase, EC 5.4.99.16, 5.4.99.6
   alpha,alpha-trehalose <-> maltose  (intracellular)
   Genes: Ththe16_0476